AGORA2 Escherichia coli O26 H11 str CVM10021: Transport, periplasmatic (part 2 of 6)
Organism: Escherichia coli O26 H11 str CVM10021
1135 reactions.

175. L-alanyl-L-glutamine diffusion extracellular to periplasm (ALAGLNtex)
   L-alanyl-L-glutamine [extracellular space] <-> L-alanyl-L-glutamine [periplasm]

176. L-alanyl-L-glutamine transport via ABC system, periplasmatic (ALAGLNabcpp)
   L-alanyl-L-glutamine [periplasm] + ATP [cytosol] + H2O [cytosol] -> ADP [cytosol] + L-alanyl-L-glutamine [cytosol] + H+ [cytosol] + phosphate [cytosol]

177. L-alanyl-L-glutamate diffusion extracellular to periplasm (ALAGLUtex)
   L-alanyl-L-glutamate [extracellular space] <-> L-alanyl-L-glutamate [periplasm]

178. L-alanyl-L-glutamate transport via ABC system, periplasmatic (ALAGLUabcpp)
   L-alanyl-L-glutamate [periplasm] + ATP [cytosol] + H2O [cytosol] -> ADP [cytosol] + L-alanyl-L-glutamate [cytosol] + H+ [cytosol] + phosphate [cytosol]

179. L-alanylglycine diffusion extracellular to periplasm (ALAGLYtex)
   L-alanylglycine [extracellular space] <-> L-alanylglycine [periplasm]

180. L-alanylglycine transport via ABC system, periplasmatic (ALAGLYabcpp)
   L-alanylglycine [periplasm] + ATP [cytosol] + H2O [cytosol] -> ADP [cytosol] + L-alanylglycine [cytosol] + H+ [cytosol] + phosphate [cytosol]

181. L-alanyl-L-histidine diffusion extracellular to periplasm (ALAHIStex)
   L-alanyl-L-histidine [extracellular space] <-> L-alanyl-L-histidine [periplasm]

182. L-alanyl-L-histidine transport via ABC system, periplasmatic (ALAHISabcpp)
   L-alanyl-L-histidine [periplasm] + ATP [cytosol] + H2O [cytosol] -> ADP [cytosol] + L-alanyl-L-histidine [cytosol] + H+ [cytosol] + phosphate [cytosol]

183. L-alanyl-L-leucine diffusion extracellular to periplasm (ALALEUtex)
   L-alanyl-L-leucine [extracellular space] <-> L-alanyl-L-leucine [periplasm]

184. L-alanyl-L-leucine transport via ABC system, periplasmatic (ALALEUabcpp)
   L-alanyl-L-leucine [periplasm] + ATP [cytosol] + H2O [cytosol] -> ADP [cytosol] + L-alanyl-L-leucine [cytosol] + H+ [cytosol] + phosphate [cytosol]

185. L-alanyl-L-threonine diffusion extracellular to periplasm (ALATHRtex)
   L-alanyl-L-threonine [extracellular space] <-> L-alanyl-L-threonine [periplasm]

186. L-alanyl-L-threonine transport via ABC system, periplasmatic (ALATHRabcpp)
   L-alanyl-L-threonine [periplasm] + ATP [cytosol] + H2O [cytosol] -> ADP [cytosol] + L-alanyl-L-threonine [cytosol] + H+ [cytosol] + phosphate [cytosol]

187. D-alanine diffusion extracellular to periplasm (ALA_Dtex)
   D-alanine [extracellular space] <-> D-alanine [periplasm]

188. D-Alanine Transport via Proton Symport, periplasmatic (DALAt2rpp)
   D-alanine [periplasm] + H+ [periplasm] <-> D-alanine [cytosol] + H+ [cytosol]

189. L-alanine diffusion extracellular to periplasm (ALA_Ltex)
   L-alanine [extracellular space] <-> L-alanine [periplasm]

190. Transport of Alanine via Pat4, periplasmatic (ALAPAT4tepp)
   L-alanine [periplasm] <-> L-alanine [cytosol]

191. L-alanine transport in via proton symport, periplasmatic (ALAt2pp)
   L-alanine [periplasm] + H+ [periplasm] -> L-alanine [cytosol] + H+ [cytosol]

192. Allantoin diffusion extracellular to periplasm (ALLTNtex)
   Allantoin [extracellular space] <-> Allantoin [periplasm]

193. Allatoin transport in via proton symport, periplasmatic (ALLTNt2rpp)
   Allantoin [periplasm] + H+ [periplasm] <-> Allantoin [cytosol] + H+ [cytosol]

194. 4-Hydroxyalprazolam Glucuronide diffusion extracellular to periplasm (ALPZ_4OH_GLCtex)
   4-Hydroxyalprazolam Glucuronide [extracellular space] <-> 4-Hydroxyalprazolam Glucuronide [periplasm]

195. Glucuronate transport in via proton symport 4-Hydroxyalprazolam Glucuronide, periplasmatic (ALPZ_4OH_GLCt2pp)
   4-Hydroxyalprazolam Glucuronide [periplasm] + H+ [periplasm] -> 4-Hydroxyalprazolam Glucuronide [cytosol] + H+ [cytosol]

196. beta-glucuronidase reaction product export 4-Hydroxyalprazolam, periplasmatic (ALPZ_4OHtepp)
   4-Hydroxyalprazolam [cytosol] -> 4-Hydroxyalprazolam [periplasm]

197. 4-Hydroxyalprazolam diffusion extracellular to periplasm (ALPZ_4OHtex)
   4-Hydroxyalprazolam [extracellular space] <-> 4-Hydroxyalprazolam [periplasm]

198. Alpha-Hydroxyalprazolam Glucuronide diffusion extracellular to periplasm (ALPZ_AOH_GLCtex)
   Alpha-Hydroxyalprazolam Glucuronide [extracellular space] <-> Alpha-Hydroxyalprazolam Glucuronide [periplasm]

199. Glucuronate transport in via proton symport Alpha-Hydroxyalprazolam Glucuronide, periplasmatic (ALPZ_AOH_GLCt2pp)
   Alpha-Hydroxyalprazolam Glucuronide [periplasm] + H+ [periplasm] -> Alpha-Hydroxyalprazolam Glucuronide [cytosol] + H+ [cytosol]

200. beta-glucuronidase reaction product export Alpha-Hydroxyalprazolam, periplasmatic (ALPZ_AOHtepp)
   Alpha-Hydroxyalprazolam [cytosol] -> Alpha-Hydroxyalprazolam [periplasm]

201. Alpha-Hydroxyalprazolam diffusion extracellular to periplasm (ALPZ_AOHtex)
   Alpha-Hydroxyalprazolam [extracellular space] <-> Alpha-Hydroxyalprazolam [periplasm]

202. Desmethylalfentanil Glucuronide (AM14 Glucuronide) diffusion extracellular to periplasm (AM14_GLCtex)
   Desmethylalfentanil Glucuronide (AM14 Glucuronide) [extracellular space] <-> Desmethylalfentanil Glucuronide (AM14 Glucuronide) [periplasm]

203. Glucuronate transport in via proton symport Desmethylalfentanil Glucuronide (AM14 Glucuronide), periplasmatic (AM14_GLCt2pp)
   Desmethylalfentanil Glucuronide (AM14 Glucuronide) [periplasm] + H+ [periplasm] -> Desmethylalfentanil Glucuronide (AM14 Glucuronide) [cytosol] + H+ [cytosol]

204. beta-glucuronidase reaction product export Desmethylalfentanil (AM14), periplasmatic (AM14tepp)
   Desmethylalfentanil (AM14) [cytosol] -> Desmethylalfentanil (AM14) [periplasm]

205. Desmethylalfentanil (AM14) diffusion extracellular to periplasm (AM14tex)
   Desmethylalfentanil (AM14) [extracellular space] <-> Desmethylalfentanil (AM14) [periplasm]

206. beta-glucuronidase reaction product export AM1c (cyclosporine), periplasmatic (AM1CCStepp)
   AM1c (cyclosporine) [cytosol] -> AM1c (cyclosporine) [periplasm]

207. AM1c (cyclosporine) diffusion extracellular to periplasm (AM1CCStex)
   AM1c (cyclosporine) [extracellular space] <-> AM1c (cyclosporine) [periplasm]

208. AM1c-glucuronide (cyclosporine) diffusion extracellular to periplasm (AM1CGLCtex)
   AM1c-glucuronide (cyclosporine) [extracellular space] <-> AM1c-glucuronide (cyclosporine) [periplasm]

209. Glucuronate transport in via proton symport AM1c-glucuronide (cyclosporine), periplasmatic (AM1CGLCt2pp)
   AM1c-glucuronide (cyclosporine) [periplasm] + H+ [periplasm] -> AM1c-glucuronide (cyclosporine) [cytosol] + H+ [cytosol]

210. N-(4-Hydroxyphenyl)Propanamide Glucuronide (AM5 Glucuronide) diffusion extracellular to periplasm (AM5_GLCtex)
   N-(4-Hydroxyphenyl)Propanamide Glucuronide (AM5 Glucuronide) [extracellular space] <-> N-(4-Hydroxyphenyl)Propanamide Glucuronide (AM5 Glucuronide) [periplasm]

211. Glucuronate transport in via proton symport N-(4-Hydroxyphenyl)Propanamide Glucuronide (AM5 Glucuronide), periplasmatic (AM5_GLCt2pp)
   N-(4-Hydroxyphenyl)Propanamide Glucuronide (AM5 Glucuronide) [periplasm] + H+ [periplasm] -> N-(4-Hydroxyphenyl)Propanamide Glucuronide (AM5 Glucuronide) [cytosol] + H+ [cytosol]

212. beta-glucuronidase reaction product export N-(4-Hydroxyphenyl)Propanamide (AM5), periplasmatic (AM5tepp)
   N-(4-Hydroxyphenyl)Propanamide (AM5) [cytosol] -> N-(4-Hydroxyphenyl)Propanamide (AM5) [periplasm]

213. N-(4-Hydroxyphenyl)Propanamide (AM5) diffusion extracellular to periplasm (AM5tex)
   N-(4-Hydroxyphenyl)Propanamide (AM5) [extracellular space] <-> N-(4-Hydroxyphenyl)Propanamide (AM5) [periplasm]

214. Desmethylnoralfentanil Glucuronide (AM6 Glucuronide) diffusion extracellular to periplasm (AM6_GLCtex)
   Desmethylnoralfentanil Glucuronide (AM6 Glucuronide) [extracellular space] <-> Desmethylnoralfentanil Glucuronide (AM6 Glucuronide) [periplasm]

215. Glucuronate transport in via proton symport Desmethylnoralfentanil Glucuronide (AM6 Glucuronide), periplasmatic (AM6_GLCt2pp)
   Desmethylnoralfentanil Glucuronide (AM6 Glucuronide) [periplasm] + H+ [periplasm] -> Desmethylnoralfentanil Glucuronide (AM6 Glucuronide) [cytosol] + H+ [cytosol]

216. beta-glucuronidase reaction product export Desmethylnoralfentanil (AM6), periplasmatic (AM6tepp)
   Desmethylnoralfentanil (AM6) [cytosol] -> Desmethylnoralfentanil (AM6) [periplasm]

217. Desmethylnoralfentanil (AM6) diffusion extracellular to periplasm (AM6tex)
   Desmethylnoralfentanil (AM6) [extracellular space] <-> Desmethylnoralfentanil (AM6) [periplasm]

218. Carboxylamiodarone Glucuronide (M19) diffusion extracellular to periplasm (AMIO_C_GLCtex)
   Carboxylamiodarone Glucuronide (M19) [extracellular space] <-> Carboxylamiodarone Glucuronide (M19) [periplasm]

219. Glucuronate transport in via proton symport Carboxylamiodarone Glucuronide (M19), periplasmatic (AMIO_C_GLCt2pp)
   Carboxylamiodarone Glucuronide (M19) [periplasm] + H+ [periplasm] -> Carboxylamiodarone Glucuronide (M19) [cytosol] + H+ [cytosol]

220. beta-glucuronidase reaction product export Carboxylamiodarone (M12), periplasmatic (AMIO_Ctepp)
   Carboxylamiodarone (M12) [cytosol] -> Carboxylamiodarone (M12) [periplasm]

221. Carboxylamiodarone (M12) diffusion extracellular to periplasm (AMIO_Ctex)
   Carboxylamiodarone (M12) [extracellular space] <-> Carboxylamiodarone (M12) [periplasm]

222. Amiodarone Glucuronide (M16) diffusion extracellular to periplasm (AMIO_GLCtex)
   Amiodarone Glucuronide (M16) [extracellular space] <-> Amiodarone Glucuronide (M16) [periplasm]

223. Glucuronate transport in via proton symport Amiodarone Glucuronide (M16), periplasmatic (AMIO_GLCt2pp)
   Amiodarone Glucuronide (M16) [periplasm] + H+ [periplasm] -> Amiodarone Glucuronide (M16) [cytosol] + H+ [cytosol]

224. beta-glucuronidase reaction product export Amiodarone, periplasmatic (AMIOtepp)
   Amiodarone [cytosol] -> Amiodarone [periplasm]

225. Amiodarone diffusion extracellular to periplasm (AMIOtex)
   Amiodarone [extracellular space] <-> Amiodarone [periplasm]

226. Amantadine M6 Glucuronide diffusion extracellular to periplasm (AMNTD_M6_GLCtex)
   Amantadine M6 Glucuronide [extracellular space] <-> Amantadine M6 Glucuronide [periplasm]

227. Glucuronate transport in via proton symport Amantadine M6 Glucuronide, periplasmatic (AMNTD_M6_GLCt2pp)
   Amantadine M6 Glucuronide [periplasm] + H+ [periplasm] -> Amantadine M6 Glucuronide [cytosol] + H+ [cytosol]

228. beta-glucuronidase reaction product export Oxidation Product Of M3 M6, periplasmatic (AMNTD_M6tepp)
   Oxidation Product Of M3 M6 [cytosol] -> Oxidation Product Of M3 M6 [periplasm]

229. Oxidation Product Of M3 M6 diffusion extracellular to periplasm (AMNTD_M6tex)
   Oxidation Product Of M3 M6 [extracellular space] <-> Oxidation Product Of M3 M6 [periplasm]

230. 4-Aminobenzoylglycine Glucuronide diffusion extracellular to periplasm (AMN_B_GLY_GLCtex)
   4-Aminobenzoylglycine Glucuronide [extracellular space] <-> 4-Aminobenzoylglycine Glucuronide [periplasm]

231. Glucuronate transport in via proton symport 4-Aminobenzoylglycine Glucuronide, periplasmatic (AMN_B_GLY_GLCt2pp)
   4-Aminobenzoylglycine Glucuronide [periplasm] + H+ [periplasm] -> 4-Aminobenzoylglycine Glucuronide [cytosol] + H+ [cytosol]

232. beta-glucuronidase reaction product export 4-Aminobenzoylglycine, periplasmatic (AMN_B_GLYtepp)
   4-Aminobenzoylglycine [cytosol] -> 4-Aminobenzoylglycine [periplasm]

233. 4-Aminobenzoylglycine diffusion extracellular to periplasm (AMN_B_GLYtex)
   4-Aminobenzoylglycine [extracellular space] <-> 4-Aminobenzoylglycine [periplasm]

234. 7-Amino Nitrozepam diffusion extracellular to periplasm (ANZPtex)
   7-Amino Nitrozepam [extracellular space] <-> 7-Amino Nitrozepam [periplasm]

235. L-arabinose diffusion extracellular to periplasm (ARAB_Ltex)
   L-arabinose [extracellular space] <-> L-arabinose [periplasm]

236. L-arabinose transport via ABC system, periplasmatic (ARBabcpp), EC 3.6.3.17
   L-arabinose [periplasm] + ATP [cytosol] + H2O [cytosol] -> ADP [cytosol] + L-arabinose [cytosol] + H+ [cytosol] + phosphate [cytosol]

237. Arbutin diffusion extracellular to periplasm (ARBTtex)
   Arbutin [extracellular space] <-> Arbutin [periplasm]

238. arbutin transport via PEP:Pyr PTS, periplasmatic (ARBTptspp)
   Arbutin [periplasm] + Phosphoenolpyruvate [cytosol] -> Arbutin 6-phosphate [cytosol] + Pyruvate [cytosol]

239. L-arginine diffusion extracellular to periplasm (ARG_Ltex)
   L-arginine [extracellular space] <-> L-arginine [periplasm]

240. Y+Lat2 Utilized Transport, periplasmatic (r1667pp)
   L-arginine [periplasm] + Ornithine [cytosol] <-> L-arginine [cytosol] + Ornithine [periplasm]

241. ornithine transport via ABC system, periplasmatic (ORNabcpp), EC 3.6.3.21
   ATP [cytosol] + H2O [cytosol] + Ornithine [periplasm] -> ADP [cytosol] + H+ [cytosol] + Ornithine [cytosol] + phosphate [cytosol]

242. putrescine/ornithine antiporter, periplasmatic (PTRCORNt7pp)
   Ornithine [cytosol] + Putrescine [periplasm] <-> Ornithine [periplasm] + Putrescine [cytosol]

243. Ornithine diffusion extracellular to periplasm (ORNtex)
   Ornithine [extracellular space] <-> Ornithine [periplasm]

244. putrescine excretion (cytosol to extracellular), periplasmatic (PTRCtex2pp)
   Putrescine [cytosol] -> Putrescine [periplasm]

245. Putrescine-ABC transport, periplasmatic (PTRCabcpp), EC 3.6.3.31
   ATP [cytosol] + H2O [cytosol] + Putrescine [periplasm] -> ADP [cytosol] + H+ [cytosol] + phosphate [cytosol] + Putrescine [cytosol]

246. putrescine transport in via proton symport, periplasmatic (PTRCt2pp)
   H+ [periplasm] + Putrescine [periplasm] -> H+ [cytosol] + Putrescine [cytosol]

247. Putrescine diffusion extracellular to periplasm (PTRCtex)
   Putrescine [extracellular space] <-> Putrescine [periplasm]

248. L-asparagine diffusion extracellular to periplasm (ASN_Ltex)
   L-asparagine [extracellular space] <-> L-asparagine [periplasm]

249. L-asparagine reversible transport via proton symport, periplasmatic (ASNt2rpp)
   L-asparagine [periplasm] + H+ [periplasm] <-> L-asparagine [cytosol] + H+ [cytosol]

250. arsenite diffusion extracellular to periplasm (ASO3tex)
   arsenite [extracellular space] <-> arsenite [periplasm]

251. arsenite transport via diffusion, periplasmatic (ASO3tpp)
   arsenite [periplasm] <-> arsenite [cytosol]

252. arsenate diffusion extracellular to periplasm (ASO4tex)
   arsenate [extracellular space] <-> arsenate [periplasm]

253. Arsenate transport via permease, periplasmatic (ASO4tpp)
   arsenate [periplasm] <-> arsenate [cytosol]

254. L-aspartate diffusion extracellular to periplasm (ASP_Ltex)
   L-aspartate [extracellular space] <-> L-aspartate [periplasm]

255. L-aspartate transport via ABC system, periplasmatic (ASPabcpp), EC 3.6.3.21
   L-aspartate [periplasm] + ATP [cytosol] + H2O [cytosol] -> ADP [cytosol] + L-aspartate [cytosol] + H+ [cytosol] + phosphate [cytosol]

256. Aspartate transport via proton symport (2 H) irreversible, periplasmatic (ASPt2_2ipp)
   L-aspartate [periplasm] + 2 H+ [periplasm] -> L-aspartate [cytosol] + 2 H+ [cytosol]

257. L-asparate transport via proton symport (3 H), periplasmatic (ASPt2_3pp)
   L-aspartate [periplasm] + 3 H+ [periplasm] -> L-aspartate [cytosol] + 3 H+ [cytosol]

258. beta-glucuronidase reaction product export atorvastatin-acid, periplasmatic (ATVACIDtepp)
   atorvastatin-acid [cytosol] -> atorvastatin-acid [periplasm]

259. atorvastatin-acid diffusion extracellular to periplasm (ATVACIDtex)
   atorvastatin-acid [extracellular space] <-> atorvastatin-acid [periplasm]

260. atorvastatin-acyl-glucuronide / G2 diffusion extracellular to periplasm (ATVACYLGLUCtex)
   atorvastatin-acyl-glucuronide / G2 [extracellular space] <-> atorvastatin-acyl-glucuronide / G2 [periplasm]

261. Glucuronate transport in via proton symport atorvastatin-acyl-glucuronide / G2, periplasmatic (ATVACYLGLUCt2pp)
   atorvastatin-acyl-glucuronide / G2 [periplasm] + H+ [periplasm] -> atorvastatin-acyl-glucuronide / G2 [cytosol] + H+ [cytosol]

262. atorvastatin-ether-glucuronide -G1 diffusion extracellular to periplasm (ATVETHGLUCtex)
   atorvastatin-ether-glucuronide -G1 [extracellular space] <-> atorvastatin-ether-glucuronide -G1 [periplasm]

263. Glucuronate transport in via proton symport atorvastatin-ether-glucuronide -G1, periplasmatic (ATVETHGLUCt2pp)
   atorvastatin-ether-glucuronide -G1 [periplasm] + H+ [periplasm] -> atorvastatin-ether-glucuronide -G1 [cytosol] + H+ [cytosol]

264. atorvastatin-lactone-ether-glucuronide / G3 diffusion extracellular to periplasm (ATVLACGLUCtex)
   atorvastatin-lactone-ether-glucuronide / G3 [extracellular space] <-> atorvastatin-lactone-ether-glucuronide / G3 [periplasm]

265. Glucuronate transport in via proton symport atorvastatin-lactone-ether-glucuronide / G3, periplasmatic (ATVLACGLUCt2pp)
   atorvastatin-lactone-ether-glucuronide / G3 [periplasm] + H+ [periplasm] -> atorvastatin-lactone-ether-glucuronide / G3 [cytosol] + H+ [cytosol]

266. beta-glucuronidase reaction product export atorvastatin-lactone, periplasmatic (ATVLACtepp)
   atorvastatin-lactone [cytosol] -> atorvastatin-lactone [periplasm]

267. atorvastatin-lactone diffusion extracellular to periplasm (ATVLACtex)
   atorvastatin-lactone [extracellular space] <-> atorvastatin-lactone [periplasm]

268. Bis-(P-Hydroxy-Phenyl)-Pyridyl-2-Methane Glucuronide diffusion extracellular to periplasm (BHPM_GLCtex)
   Bis-(P-Hydroxy-Phenyl)-Pyridyl-2-Methane Glucuronide [extracellular space] <-> Bis-(P-Hydroxy-Phenyl)-Pyridyl-2-Methane Glucuronide [periplasm]

269. Glucuronate transport in via proton symport Bis-(P-Hydroxy-Phenyl)-Pyridyl-2-Methane Glucuronide, periplasmatic (BHPM_GLCt2pp)
   Bis-(P-Hydroxy-Phenyl)-Pyridyl-2-Methane Glucuronide [periplasm] + H+ [periplasm] -> Bis-(P-Hydroxy-Phenyl)-Pyridyl-2-Methane Glucuronide [cytosol] + H+ [cytosol]

270. beta-glucuronidase reaction product export (Bis-(P-Hydroxyphenyl)-Pyridyl-2-Methane, periplasmatic (BHPMtepp)
   (Bis-(P-Hydroxyphenyl)-Pyridyl-2-Methane [cytosol] -> (Bis-(P-Hydroxyphenyl)-Pyridyl-2-Methane [periplasm]

271. (Bis-(P-Hydroxyphenyl)-Pyridyl-2-Methane diffusion extracellular to periplasm (BHPMtex)
   (Bis-(P-Hydroxyphenyl)-Pyridyl-2-Methane [extracellular space] <-> (Bis-(P-Hydroxyphenyl)-Pyridyl-2-Methane [periplasm]

272. beta-glucuronidase reaction product export BILR 355, periplasmatic (BILR_355tepp)
   BILR 355 [cytosol] -> BILR 355 [periplasm]

273. BILR 355 diffusion extracellular to periplasm (BILR_355tex)
   BILR 355 [extracellular space] <-> BILR 355 [periplasm]

274. BILR M10 diffusion extracellular to periplasm (BILR_M10tex)
   BILR M10 [extracellular space] <-> BILR M10 [periplasm]

275. Glucuronate transport in via proton symport BILR M10, periplasmatic (BILR_M10t2pp)
   BILR M10 [periplasm] + H+ [periplasm] -> BILR M10 [cytosol] + H+ [cytosol]

276. BILR M12 diffusion extracellular to periplasm (BILR_M12tex)
   BILR M12 [extracellular space] <-> BILR M12 [periplasm]

277. Glucuronate transport in via proton symport BILR M12, periplasmatic (BILR_M12t2pp)
   BILR M12 [periplasm] + H+ [periplasm] -> BILR M12 [cytosol] + H+ [cytosol]

278. beta-glucuronidase reaction product export BILR M14, periplasmatic (BILR_M14tepp)
   BILR M14 [cytosol] -> BILR M14 [periplasm]

279. BILR M14 diffusion extracellular to periplasm (BILR_M14tex)
   BILR M14 [extracellular space] <-> BILR M14 [periplasm]

280. BILR M15 diffusion extracellular to periplasm (BILR_M15tex)
   BILR M15 [extracellular space] <-> BILR M15 [periplasm]

281. Glucuronate transport in via proton symport BILR M15, periplasmatic (BILR_M15t2pp)
   BILR M15 [periplasm] + H+ [periplasm] -> BILR M15 [cytosol] + H+ [cytosol]

282. BILR M16 diffusion extracellular to periplasm (BILR_M16tex)
   BILR M16 [extracellular space] <-> BILR M16 [periplasm]

283. Glucuronate transport in via proton symport BILR M16, periplasmatic (BILR_M16t2pp)
   BILR M16 [periplasm] + H+ [periplasm] -> BILR M16 [cytosol] + H+ [cytosol]

284. beta-glucuronidase reaction product export BILR M7, periplasmatic (BILR_M7tepp)
   BILR M7 [cytosol] -> BILR M7 [periplasm]

285. BILR M7 diffusion extracellular to periplasm (BILR_M7tex)
   BILR M7 [extracellular space] <-> BILR M7 [periplasm]

286. Bosentan Glucuronide diffusion extracellular to periplasm (BSN_GLCtex)
   Bosentan Glucuronide [extracellular space] <-> Bosentan Glucuronide [periplasm]

287. Glucuronate transport in via proton symport Bosentan Glucuronide, periplasmatic (BSN_GLCt2pp)
   Bosentan Glucuronide [periplasm] + H+ [periplasm] -> Bosentan Glucuronide [cytosol] + H+ [cytosol]

288. beta-glucuronidase reaction product export Bosentan, periplasmatic (BSNtepp)
   Bosentan [cytosol] -> Bosentan [periplasm]

289. Bosentan diffusion extracellular to periplasm (BSNtex)
   Bosentan [extracellular space] <-> Bosentan [periplasm]

290. Biotin diffusion extracellular to periplasm (BTNtex)
   Biotin [extracellular space] <-> Biotin [periplasm]

291. Biotin uptake via permease (reversible), periplasmatic (BTNT5rpp)
   Biotin [periplasm] <-> Biotin [cytosol]

292. butanesulfonate diffusion extracellular to periplasm (BUTSO3tex)
   butanesulfonate [extracellular space] <-> butanesulfonate [periplasm]

293. butanesulfonate transport via ABC system, periplasmatic (BUTSO3abcpp)
   ATP [cytosol] + butanesulfonate [periplasm] + H2O [cytosol] -> ADP [cytosol] + butanesulfonate [cytosol] + H+ [cytosol] + phosphate [cytosol]

294. Benzamide transport via proton symport, periplasm (BZAMt2rpp)
   Benzamide [periplasm] + H+ [periplasm] <-> Benzamide [cytosol] + H+ [cytosol]

295. Benzoic Acid Glucuronide diffusion extracellular to periplasm (BZ_GLCtex)
   Benzoic Acid Glucuronide [extracellular space] <-> Benzoic Acid Glucuronide [periplasm]

296. Glucuronate transport in via proton symport Benzoic Acid Glucuronide, periplasmatic (BZ_GLCt2pp)
   Benzoic Acid Glucuronide [periplasm] + H+ [periplasm] -> Benzoic Acid Glucuronide [cytosol] + H+ [cytosol]

297. beta-glucuronidase reaction product export Benzoate, periplasmatic (BZtepp)
   benzoate [cytosol] -> benzoate [periplasm]

298. benzoate diffusion extracellular to periplasm (BZtex)
   benzoate [extracellular space] <-> benzoate [periplasm]

299. chenodeoxycholate diffusion extracellular to periplasm (C02528tex)
   chenodeoxycholate [extracellular space] <-> chenodeoxycholate [periplasm]

300. Bile acid transport, chenodeoxycholate, periplasmatic (BIACt2pp)
   chenodeoxycholate [periplasm] + H+ [periplasm] <-> chenodeoxycholate [cytosol] + H+ [cytosol]

301. calcium(2+) diffusion extracellular to periplasm (CA2tex), EC 3.6.3.8
   calcium(2+) [extracellular space] <-> calcium(2+) [periplasm]

302. Calcium transport via proton antiport, irreversible, periplasmatic (CAt4ipp)
   calcium(2+) [periplasm] + H+ [cytosol] -> calcium(2+) [cytosol] + H+ [periplasm]

303. S-carboxy ibuprofen glucuronide diffusion extracellular to periplasm (CARIBUPGLU_Stex)
   S-carboxy ibuprofen glucuronide [extracellular space] <-> S-carboxy ibuprofen glucuronide [periplasm]

304. Glucuronate transport in via proton symport (in),S-carboxy ibuprofen glucuronide, periplasmatic (CARIBUPGLU_St2pp)
   S-carboxy ibuprofen glucuronide [periplasm] + H+ [periplasm] -> S-carboxy ibuprofen glucuronide [cytosol] + H+ [cytosol]

305. beta-glucuronidase reaction product export,S-carboxy ibuprofen, periplasmatic (CARIBUP_Stepp)
   S-carboxy ibuprofen [cytosol] -> S-carboxy ibuprofen [periplasm]

306. S-carboxy ibuprofen diffusion extracellular to periplasm (CARIBUP_Stex)
   S-carboxy ibuprofen [extracellular space] <-> S-carboxy ibuprofen [periplasm]

307. Cob(I)alamin diffusion extracellular to periplasm (CBL1tex)
   Cob(I)alamin [extracellular space] <-> Cob(I)alamin [periplasm]

308. Cob(1)alamin transport via ABC system, periplasmatic (CBL1abcpp), EC 3.6.3.33
   ATP [cytosol] + Cob(I)alamin [periplasm] + H2O [cytosol] -> ADP [cytosol] + Cob(I)alamin [cytosol] + H+ [cytosol] + phosphate [cytosol]

309. Cobalamin secretion, periplasmatic (CBl1tepp)
   Cob(I)alamin [cytosol] -> Cob(I)alamin [periplasm]

310. Cob(II)alamin diffusion extracellular to periplasm (CBL2tex)
   Cob(II)alamin [extracellular space] <-> Cob(II)alamin [periplasm]

311. Cob(II)alamin transport via ABC system, periplasmatic (CBL2abcpp)
   ATP [cytosol] + Cob(II)alamin [periplasm] + H2O [cytosol] -> ADP [cytosol] + Cob(II)alamin [cytosol] + H+ [cytosol] + phosphate [cytosol]

312. Carbamazepine Glucuronide diffusion extracellular to periplasm (CBZ_GLCtex)
   Carbamazepine Glucuronide [extracellular space] <-> Carbamazepine Glucuronide [periplasm]

313. Glucuronate transport in via proton symport Carbamazepine Glucuronide, periplasmatic (CBZ_GLCt2pp)
   Carbamazepine Glucuronide [periplasm] + H+ [periplasm] -> Carbamazepine Glucuronide [cytosol] + H+ [cytosol]

314. beta-glucuronidase reaction product export Carbamazepine, periplasmatic (CBZtepp)
   Carbamazepine [cytosol] -> Carbamazepine [periplasm]

315. Carbamazepine diffusion extracellular to periplasm (CBZtex)
   Carbamazepine [extracellular space] <-> Carbamazepine [periplasm]

316. cadmium transport out via ABC system, periplasmatic (CD2abc1pp)
   ATP [cytosol] + Cadmium [cytosol] + H2O [cytosol] -> ADP [cytosol] + Cadmium [periplasm] + H+ [cytosol] + phosphate [cytosol]

317. Cadmium diffusion extracellular to periplasm (CD2tex)
   Cadmium [extracellular space] <-> Cadmium [periplasm]

318. CD6168 Glucuronide diffusion extracellular to periplasm (CD6168_GLCtex)
   CD6168 Glucuronide [extracellular space] <-> CD6168 Glucuronide [periplasm]

319. Glucuronate transport in via proton symport CD6168 Glucuronide, periplasmatic (CD6168_GLCt2pp)
   CD6168 Glucuronide [periplasm] + H+ [periplasm] -> CD6168 Glucuronide [cytosol] + H+ [cytosol]

320. beta-glucuronidase reaction product export CD6168, periplasmatic (CD6168tepp)
   CD6168 [cytosol] -> CD6168 [periplasm]

321. CD6168 diffusion extracellular to periplasm (CD6168tex)
   CD6168 [extracellular space] <-> CD6168 [periplasm]

322. cellobiose diffusion extracellular to periplasm (CELLBtex)
   cellobiose [extracellular space] <-> cellobiose [periplasm]

323. cellobiose transport via PEPPyr PTS, periplasmatic (CELBptspp)
   cellobiose [periplasm] + Phosphoenolpyruvate [cytosol] -> 6-Phospho-beta-D-glucosyl-(1,4)-D-glucose [cytosol] + Pyruvate [cytosol]

324. L-cysteinylglycine diffusion extracellular to periplasm (CGLYtex)
   L-cysteinylglycine [extracellular space] <-> L-cysteinylglycine [periplasm]

325. L-cysteinylglycine transport via ABC system, periplasmatic (CGLYabcpp)
   ATP [cytosol] + L-cysteinylglycine [periplasm] + H2O [cytosol] -> ADP [cytosol] + L-cysteinylglycine [cytosol] + H+ [cytosol] + phosphate [cytosol]

326. Chloramphenicol 3-Glucuronide diffusion extracellular to periplasm (CHLPHNCL_GLCtex)
   Chloramphenicol 3-Glucuronide [extracellular space] <-> Chloramphenicol 3-Glucuronide [periplasm]

327. Glucuronate transport in via proton symport Chloramphenicol 3-Glucuronide, periplasmatic (CHLPHNCL_GLCt2pp)
   Chloramphenicol 3-Glucuronide [periplasm] + H+ [periplasm] -> Chloramphenicol 3-Glucuronide [cytosol] + H+ [cytosol]

328. beta-glucuronidase reaction product export Chloramphenicol, periplasmatic (CHLPHNCLtepp)
   Chloramphenicol [cytosol] -> Chloramphenicol [periplasm]

329. Chloramphenicol diffusion extracellular to periplasm (CHLPHNCLtex)
   Chloramphenicol [extracellular space] <-> Chloramphenicol [periplasm]

330. Cholate diffusion extracellular to periplasm (CHOLATEtex)
   Cholate [extracellular space] <-> Cholate [periplasm]

331. Bile acid transport, cholate, periplasmatic (BIACt1pp)
   Cholate [periplasm] + H+ [periplasm] <-> Cholate [cytosol] + H+ [cytosol]

332. Choline diffusion extracellular to periplasm (CHOLtex)
   Choline [extracellular space] <-> Choline [periplasm]

333. choline transport via proton symport, reversible, periplasmatic (CHLt2rpp)
   Choline [periplasm] + H+ [periplasm] <-> Choline [cytosol] + H+ [cytosol]

334. Citrate diffusion extracellular to periplasm (CITtex)
   Citrate [extracellular space] <-> Citrate [periplasm]

335. Citrate transport via succinate antiport, periplasmatic (CITt7pp)
   Citrate [periplasm] + Succinate [cytosol] <-> Citrate [cytosol] + Succinate [periplasm]

336. succinate transport via proton symport (2 H), periplasmatic (SUCCt2_2pp)
   2 H+ [periplasm] + Succinate [periplasm] -> 2 H+ [cytosol] + Succinate [cytosol]

337. Succinate transport via diffusion, periplasmatic (SUCCtpp)
   Succinate [cytosol] <-> Succinate [periplasm]

338. Succintate transport via proton symport (3 H), periplasmatic (SUCCt2_3pp)
   3 H+ [periplasm] + Succinate [periplasm] -> 3 H+ [cytosol] + Succinate [cytosol]

339. Succinate diffusion extracellular to periplasm (SUCCtex)
   Succinate [extracellular space] <-> Succinate [periplasm]

340. iron (III) dicitrate transport via ABC system, periplasmatic (FEDCabcpp)
   ATP [cytosol] + 2 Citrate [periplasm] + Fe3+ [periplasm] + H2O [cytosol] -> ADP [cytosol] + 2 Citrate [cytosol] + Fe3+ [cytosol] + H+ [cytosol] + phosphate [cytosol]

341. Carboxycelecoxib Glucuronide diffusion extracellular to periplasm (CLCXB_C_GLCtex)
   Carboxycelecoxib Glucuronide [extracellular space] <-> Carboxycelecoxib Glucuronide [periplasm]

342. Glucuronate transport in via proton symport Carboxycelecoxib Glucuronide, periplasmatic (CLCXB_C_GLCt2pp)
   Carboxycelecoxib Glucuronide [periplasm] + H+ [periplasm] -> Carboxycelecoxib Glucuronide [cytosol] + H+ [cytosol]

343. beta-glucuronidase reaction product export Carboxycelecoxib, periplasmatic (CLCXB_Ctepp)
   Carboxycelecoxib [cytosol] -> Carboxycelecoxib [periplasm]

344. Carboxycelecoxib diffusion extracellular to periplasm (CLCXB_Ctex)
   Carboxycelecoxib [extracellular space] <-> Carboxycelecoxib [periplasm]

345. Celecoxib Glucuronide diffusion extracellular to periplasm (CLCXB_GLCtex)
   Celecoxib Glucuronide [extracellular space] <-> Celecoxib Glucuronide [periplasm]

346. Glucuronate transport in via proton symport Celecoxib Glucuronide, periplasmatic (CLCXB_GLCt2pp)
   Celecoxib Glucuronide [periplasm] + H+ [periplasm] -> Celecoxib Glucuronide [cytosol] + H+ [cytosol]

347. beta-glucuronidase reaction product export Celecoxib, periplasmatic (CLCXBtepp)
   Celecoxib [cytosol] -> Celecoxib [periplasm]

348. Celecoxib diffusion extracellular to periplasm (CLCXBtex)
   Celecoxib [extracellular space] <-> Celecoxib [periplasm]

349. beta-glucuronidase reaction product export Clopidogrel Carboxylic Acid, periplasmatic (CLOBI_Ctepp)
   Clopidogrel Carboxylic Acid [cytosol] -> Clopidogrel Carboxylic Acid [periplasm]

350. Clopidogrel Carboxylic Acid diffusion extracellular to periplasm (CLOBI_Ctex)
   Clopidogrel Carboxylic Acid [extracellular space] <-> Clopidogrel Carboxylic Acid [periplasm]

351. Clopidogrel Acyl-Beta-D-Glucuronide diffusion extracellular to periplasm (CLOBI_GLCtex)
   Clopidogrel Acyl-Beta-D-Glucuronide [extracellular space] <-> Clopidogrel Acyl-Beta-D-Glucuronide [periplasm]

352. Glucuronate transport in via proton symport Clopidogrel Acyl-Beta-D-Glucuronide, periplasmatic (CLOBI_GLCt2pp)
   Clopidogrel Acyl-Beta-D-Glucuronide [periplasm] + H+ [periplasm] -> Clopidogrel Acyl-Beta-D-Glucuronide [cytosol] + H+ [cytosol]

353. Chloride diffusion extracellular to periplasm (CLtex)
   Chloride [extracellular space] <-> Chloride [periplasm]

354. Major Facilitator(MFS) TCDB:2.A.1.14.6, periplasmatic (r2137pp)
   Chloride [periplasm] <-> Chloride [cytosol]

355. carbon dioxide diffusion extracellular to periplasm (CO2tex)
   CO2 [extracellular space] <-> CO2 [periplasm]

356. CO2 Transporter via Diffusion, periplasmatic (CO2tpp)
   CO2 [periplasm] <-> CO2 [cytosol]

357. Co2+ diffusion extracellular to periplasm (COBALT2tex)
   Co2+ [extracellular space] <-> Co2+ [periplasm]

358. cobalt transport in/out via permease (no H+), periplasmatic (COBALTt5pp)
   Co2+ [cytosol] <-> Co2+ [periplasm]

359. L-Carnitine diffusion extracellular to periplasm (CRNtex)
   L-Carnitine [extracellular space] <-> L-Carnitine [periplasm]

360. Carnitine/butyrobetaine antiporter, periplasmatic (CRNt7pp)
   L-Carnitine [periplasm] + gamma-butyrobetaine [cytosol] <-> L-Carnitine [cytosol] + gamma-butyrobetaine [periplasm]

361. gamma-butyrobetaine diffusion extracellular to periplasm (GBBTNtex)
   gamma-butyrobetaine [extracellular space] <-> gamma-butyrobetaine [periplasm]

362. beta-glucuronidase reaction product export cerivastatin-M1, periplasmatic (CRVSM1tepp)
   cerivastatin-M1 [cytosol] -> cerivastatin-M1 [periplasm]

363. cerivastatin-M1 diffusion extracellular to periplasm (CRVSM1tex)
   cerivastatin-M1 [extracellular space] <-> cerivastatin-M1 [periplasm]

364. beta-glucuronidase reaction product export cerivastatin-M23, periplasmatic (CRVSM23tepp)
   cerivastatin-M23 [cytosol] -> cerivastatin-M23 [periplasm]

365. cerivastatin-M23 diffusion extracellular to periplasm (CRVSM23tex)
   cerivastatin-M23 [extracellular space] <-> cerivastatin-M23 [periplasm]

366. cytosine diffusion extracellular to periplasm (CSNtex)
   cytosine [extracellular space] <-> cytosine [periplasm]

367. cytosine transport in via proton symport, periplasmatic (CSNt2pp)
   cytosine [periplasm] + H+ [periplasm] -> cytosine [cytosol] + H+ [cytosol]

368. crotonobetaine diffusion extracellular to periplasm (CTBTtex)
   crotonobetaine [extracellular space] <-> crotonobetaine [periplasm]

369. Crotonobetaine transport, periplasmatic (CTBTtpp)
   crotonobetaine [cytosol] -> crotonobetaine [periplasm]

370. Cu2+ diffusion extracellular to periplasm (CU2tex)
   Cu2+ [extracellular space] <-> Cu2+ [periplasm]